Riboflavin metabolism in Saccharomyces cerevisiae S288C
Subsystem of The Consensus Genome-Scale Metabolic Model of Yeast (hongzhonglu/digital_cell_course), a genome-scale metabolic model of Saccharomyces cerevisiae S288C. It holds 12 reactions and 13 genes.

- D-ribulose 5-phosphate => 2-hydroxy-3-oxobutyl phosphate + formate + H+ in the cytoplasm. 3,4-dihydroxy-2-butanone-4-phosphate synthase (EC 4.1.99.12), encoded by RIB3. PMID 12595523.
- 2-hydroxy-3-oxobutyl phosphate + 5-amino-6-(D-ribitylamino)uracil => 6,7-dimethyl-8-(1-D-ribityl)lumazine + H+ + 2 H2O + phosphate in the cytoplasm. riboflavin synthase (EC 2.5.1.78), encoded by RIB4. model.S(601,738) curated (PR #222)
- 2 6,7-dimethyl-8-(1-D-ribityl)lumazine + H+ => 5-amino-6-(D-ribitylamino)uracil + riboflavin in the cytoplasm. riboflavin synthase (EC 2.5.1.9), encoded by RIB5. model.S(601,739) curated (PR #222)
- ATP + riboflavin => ADP + FMN + H+ in the cytoplasm. riboflavin kinase (EC 2.7.1.26), encoded by FMN1.
- ATP + FMN + H+ => diphosphate + FAD in the cytoplasm. FMN adenylyltransferase (EC 2.7.7.2), encoded by FAD1.
- FMN + H2O <=> phosphate + riboflavin in the cytoplasm. riboflavin-5-phosphate phosphohydrolase (EC 3.1.3.2), encoded by DIA3. added after new annotation (PR #142)
- FMN + H2O => phosphate + riboflavin in the extracellular. acid phosphatase (secreted) (EC 3.1.3.2), encoded by PHO5 or PHO11 or PHO3 or PHO12. PMID 13405892.
- GTP + 3 H2O => 2,5-diamino-4-hydroxy-6-(5-phosphoribosylamino)pyrimidine + diphosphate + formate + 2 H+ in the cytoplasm. GTP cyclohydrolase II (EC 3.5.4.25), encoded by RIB1.
- 2,5-diamino-4-hydroxy-6-(5-phosphoribosylamino)pyrimidine + H+ + NADPH => 2,5-diamino-6-(5-phosphono)ribitylamino-4(3H)-pyrimidinone + NADP(+) in the cytoplasm. 2,5-diamino-6-ribosylamino-4(3H)-pyrimidinone 5'-phosphate reductase (NADPH) (EC 1.1.1.302), encoded by RIB7. PMID 9068650.
- 2,5-diamino-6-(5-phosphono)ribitylamino-4(3H)-pyrimidinone + H+ + H2O => 5-amino-6-(5-phosphoribitylamino)uracil + ammonium in the cytoplasm. 2,5-diamino-6-ribitylamino-4(3H)-pyrimidinone 5'-phosphate deaminase (EC 3.5.4.26, 5.4.99.28), encoded by RIB2. PMID 9068650. KEGG ID curated (PR #220)
- 5-amino-6-(5-phosphoribitylamino)uracil + H2O => 5-amino-6-(D-ribitylamino)uracil + phosphate in the cytoplasm. pyrimidine phosphatase, no gene assigned.
- ATP + riboflavin => ADP + FMN + H+ in the mitochondrion. riboflavin kinase (EC 2.7.1.26), encoded by FMN1.

Genes: RIB2, RIB7, RIB3, PHO5, PHO11, PHO3, PHO12, FAD1, RIB1, FMN1, RIB4, RIB5, DIA3